One subsystem of PPU_AU1 (Devlin-Moyer/macaw), a genome-scale metabolic model of Pseudomonas putida KT2440: 4 reactions and 5 genes.
The model file names no subsystems; reactions are grouped by the subsystem or pathway that their identifiers have in BiGG, VMH, KEGG or MetaCyc, so a group may be only a fragment of its pathway.

1. Sulfite reductase (NADPH2), EC 1.8.1.2
   3 NADPH + Sulfite + 5 H+ => 3 H2O + Hydrogen sulfide + 3 NADP+  (cytoplasm)
   Genes: PP_2371 and PP_0860

2. Cysteine synthase, EC 2.5.1.47, 2.5.1.65
   Hydrogen sulfide + O-Acetyl-L-serine => Acetate + H+ + L-Cysteine  (cytoplasm)
   Genes: PP_1654 or PP_4571

3. Serine O-acetyltransferase, EC 2.3.1.30
   Acetyl-CoA + L-Serine <=> O-Acetyl-L-serine + CoA  (cytoplasm)
   Genes: PP_0840

4. O-acetyl-L-serine sulfhydrylase, EC 2.5.1.47
   Thiosulfate + O-Acetyl-L-serine => Acetate + S-Sulfo-L-cysteine  (cytoplasm)
   Genes: PP_1654

Subsystem: Cysteine Metabolism